Path2Models BMID000000140369: Nitrotoluene degradation
Organism: Photobacterium profundum SS9
4 reactions and 4 genes.
The model assigns no subsystems; reactions are grouped by the KEGG pathway of their KEGG reaction, so a group may be only a fragment of its pathway. Arrows are two-way because the pipeline did not curate directions.

1. R08034 (MNXR17778_i), EC 1.12.7.2, 1.12.99.6, 1.2.7.1, 1.2.7.4, 1.2.99.2, 2.1.1.245
   2,4-Diamino-6-nitrotoluene <=> 2,4-Diamino-6-hydroxylaminotoluene  (intracellular)
   Genes: PBPRA1940

2. R08042 (MNXR17785_i), EC 1.-.-.-
   H2O + 2-hydroxylamino-4,6-dinitrotoluene + 2 NAD(+) <=> 2 H(+) + 2 NADH(2-) + 2,4,6-trinitrotoluene  (intracellular)
   Genes: PBPRA2417 or PBPRB0597 or PBPRB1651

3. R08017 (MNXR17762_i), EC 1.-.-.-
   2 H(+) + 2 NADH(2-) + 2,4,6-trinitrotoluene <=> 4-hydroxylamino-2,6-dinitrotoluene + H2O + 2 NAD(+)  (intracellular)
   Genes: PBPRA2417 or PBPRB0597 or PBPRB1651

4. R08014 (MNXR8970_i), EC 1.-.-.-, 1.7.1.-
   2 H(+) + 2,4,6-trinitrotoluene + 2 NADPH <=> 4-hydroxylamino-2,6-dinitrotoluene + H2O + 2 NADP(+)  (intracellular)
   Genes: PBPRA2417 or PBPRB0597 or PBPRB1651